Valine, leucine, and isoleucine metabolism in Streptococcus agalactiae GB00092
Subsystem of AGORA2 Streptococcus agalactiae GB00092, a genome-scale metabolic model of Streptococcus agalactiae GB00092, version 2.01. It holds 12 reactions and 6 genes.

reaction | equation | compartment | EC | gene rule | PMID
ACLS: acetolactate synthase | H+ + 2 Pyruvate -> (S)-2-Acetolactate + CO2 | cytosol | 2.2.1.6 | alsS [WP_000140344.1] | -
ACLS_a: pyruvatethiamin diphosphate acetaldehydetransferase | H+ + Pyruvate + Thiamine diphosphate -> CO2 + Hydroxy ethyl Thiamin diphosphate | cytosol | 2.2.1.6 | SAG0309_RS116000 or alsS [WP_000140344.1] | -
HIBD: 3 hydroxyisobutyrate dehydrogenase | 3-hydroxy-2-methylpropanoate + NAD+ -> 2-methyl-3-oxopropanoate + H+ + NADH | cytosol | 1.1.1.31 | SAG0309_RS114275 | -
ILETA: Isoleucine Transaminase | 2-Oxoglutarate + L-isoleucine <-> 3-methyl-2-oxopentanoate + L-glutamate | cytosol | 2.6.1.42 | 1154900.3.805_18.peg | -
OIVD3: 2-oxoisovalerate dehydrogenase (acylating; 3-methyl-2-oxopentanoate) | 3-methyl-2-oxopentanoate + CoA + NAD+ -> 2-methylbutanoyl-CoA(4-) + CO2 + NADH | cytosol | 1.2.1.25 | - | -
LEUTA: Leucine Transaminase | 2-Oxoglutarate + L-leucine <-> 4-methyl-2-oxopentanoate + L-glutamate | cytosol | 2.6.1.42, 2.6.1.6, 2.6.1.67 | 1154900.3.805_18.peg | -
OIVD1r: 2-oxoisovalerate dehydrogenase (acylating; 4-methyl-2-oxopentaoate) | 4-methyl-2-oxopentanoate + CoA + NAD+ <-> CO2 + Isovaleryl-CoA + NADH | cytosol | 1.2.1.25 | - | -
VALTA: Valine Transaminase | 2-Oxoglutarate + L-valine <-> 3-methyl-2-oxobutanoate + L-glutamate | cytosol | 2.6.1.42, 2.6.1.6 | 1154900.3.805_18.peg | -
KARA2: ketol-acid reductoisomerase (2-Acetolactate) | (S)-2-Aceto-2-hydroxybutanoate + H+ + NADPH <-> (R)-2,3-Dihydroxy-3-methylpentanoate + NADP+ | cytosol | 1.1.1.86 | - | -
DHAD2: Dihydroxy-acid dehydratase (2,3-dihydroxy-3-methylpentanoate) | (R)-2,3-Dihydroxy-3-methylpentanoate -> 3-methyl-2-oxopentanoate + H2O | cytosol | 4.2.1.9 | - | -
MACCOAT: 2-Methylacetyl-CoA thiolase | 2-methylacetoacetyl-CoA(4-) + CoA -> Acetyl-CoA + Propanoyl-CoA | cytosol | 2.3.1.16 | SAG0309_RS121650 | -
MMCOAHL: (2R,3S)-2-methylmalyl-CoA hydro-lyase (2-methylfumaryl-CoA-forming) | L-erythro-3-Methylmalyl-CoA <-> H2O + H+ + Mesaconyl-CoA | cytosol | - | WP_000667365.1 | -